A KEGG organism pathway
Organism: Gluconacetobacter diazotrophicus PA1 5 (JGI) (Prokaryotes > Bacteria > Alphaproteobacteria > Gluconacetobacter)
The steps and any description are KEGG's general ones. This genome's genes are matched to them by orthology.

## Genes
- Gdia_0299: DNA mismatch repair protein MutS [K03555]
- Gdia_2646: DNA mismatch repair protein MutS domain protein [K03555]
- Gdia_1408: DNA mismatch repair protein MutL [K03572]
- Gdia_0211: UvrD/REP helicase [K03657; EC 5.6.2.4]
- Gdia_2864: exodeoxyribonuclease VII, large subunit [K03601; EC 3.1.11.6]
- Gdia_0089: exodeoxyribonuclease VII, small subunit [K03602; EC 3.1.11.6]
- Gdia_0326: Exonuclease RNase T and DNA polymerase III [K10857; EC 3.1.11.-]
- Gdia_2502: single-stranded-DNA-specific exonuclease RecJ [K07462; EC 3.1.-.-]
- Gdia_0539: single-strand binding protein [K03111]
- Gdia_3346: DNA polymerase III, alpha subunit [K02337; EC 2.7.7.7]
- Gdia_0002: DNA polymerase III, beta subunit [K02338; EC 2.7.7.7]
- Gdia_2909: DNA polymerase III, subunits gamma and tau [K02343; EC 2.7.7.7]
- Gdia_0639: DNA polymerase III, delta subunit [K02340; EC 2.7.7.7]
- Gdia_0028: DNA-directed DNA polymerase [K02341; EC 2.7.7.7]
- Gdia_3386: DNA polymerase III, epsilon subunit [K02342; EC 2.7.7.7]
- Gdia_3053: DNA polymerase III chi subunit HolC [K02339; EC 2.7.7.7]
- Gdia_3160: DNA ligase, NAD-dependent [K01972; EC 6.5.1.2]

This pathway is Mismatch repair - Gluconacetobacter diazotrophicus PA1 5 (JGI).
KEGG pathway gdj03430
Class: Genetic Information Processing > Replication and repair

DNA mismatch repair (MMR) is a highly conserved biological pathway that plays a key role in maintaining genomic stability. MMR corrects DNA mismatches generated during DNA replication, thereby preventing mutations from becoming permanent in dividing cells. MMR also suppresses homologous recombination and was recently shown to play a role in DNA damage signaling. Defects in MMR are associated with genome-wide instability, predisposition to certain types of cancer including HNPCC, resistance to certain chemotherapeutic agents, and abnormalities in meiosis and sterility in mammalian systems. The Escherichia coli MMR pathway has been extensively studied and is well characterized. In E. coli, the mismatch-activated MutS-MutL-ATP complex licenses MutH to incise the nearest unmethylated GATC sequence. UvrD and an exonuclease generate a gap. This gap is filled by pol III and DNA ligase. The GATC sites are then methylated by Dam. Several human MMR proteins have been identified based on their homology to E. coli MMR proteins. These include human homologs of MutS and MutL. Although E. coli MutS and MutL proteins are homodimers, human MutS and MutL homologs are heterodimers. The role of hemimethylated dGATC sites as a signal for strand discrimination is not conserved from E. coli to human. Human MMR is presumed to be nick-directed in vivo, and is thought to discriminate daughter and template strands using a strand-specific nick.
